AGORA2 Cutibacterium acnes J165: Nucleotide salvage pathway
Organism: Cutibacterium acnes J165
4 reactions and 7 genes.

1. Adenine Phosphoribosyltransferase (ADPT), EC 2.4.2.7, 2.4.2.8
   Adenine + 5-Phospho-alpha-D-ribose 1-diphosphate → AMP + Diphosphate  (cytosol)
   Genes: WP_002516613.1 or HMPREF9207_RS02945
   Rhea 16612; KEGG R00190; MetaNetX MNXR95482

2. Guanine Phosphoribosyltransferase (GUAPRT), EC 2.4.2.22, 2.4.2.7, 2.4.2.8
   Guanine + 5-Phospho-alpha-D-ribose 1-diphosphate → GMP + Diphosphate  (cytosol)
   Genes: HMPREF9207_RS00500 or HMPREF9207_RS09905
   Rhea 25427; KEGG R01229; MetaNetX MNXR100409

3. Hypoxanthine Phosphoribosyltransferase (Hypoxanthine) (HXPRT), EC 2.4.2.8
   Hypoxanthine + 5-Phospho-alpha-D-ribose 1-diphosphate → IMP + Diphosphate  (cytosol)
   Genes: HMPREF9207_RS00500
   Rhea 17976; KEGG R01132; MetaNetX MNXR100752

4. uracil phosphoribosyltransferase (UPPRT), EC 2.4.2.9
   5-Phospho-alpha-D-ribose 1-diphosphate + uracil → Diphosphate + UMP  (cytosol)
   Genes: (WP_002514629.1 or HMPREF9207_RS07835 or HMPREF9207_RS04280) and HMPREF9207_RS07835
   KEGG R00966; MetaNetX MNXR105142

Genes: WP_002516613.1, HMPREF9207_RS02945, HMPREF9207_RS00500, HMPREF9207_RS09905, WP_002514629.1, HMPREF9207_RS07835, HMPREF9207_RS04280